Path2Models BMID000000141861: Pentose phosphate pathway
Organism: Mycoplasma mobile (strain ATCC 43663 / 163K / NCTC 11711)
15 reactions and 18 genes.
The model assigns no subsystems; reactions are grouped by the KEGG pathway of their KEGG reaction, so a group may be only a fragment of its pathway. Arrows are two-way because the pipeline did not curate directions.

- D-fructofuranose 1,6-bisphosphate(4-) <-> D-glyceraldehyde 3-phosphate + glycerone phosphate in the intracellular. D-fructose-1,6-bisphosphate D-glyceraldehyde-3-phosphate-lyase (glycerone-phosphate-forming) (EC 4.1.2.13), encoded by MMOB1260 or MetaCyc_GH6Y_129_MONOMER.
- D-glyceraldehyde 3-phosphate + acetaldehyde <-> 2-deoxy-D-ribofuranose 5-phosphate(2-) in the intracellular. 2-deoxy-D-ribose-5-phosphate acetaldehyde-lyase (D-glyceraldehyde-3-phosphate-forming) (EC 4.1.2.4), encoded by MMOB5370 or MetaCyc_GH6Y_570_MONOMER.
- 2-deoxy-alpha-D-ribose 1-phosphate(2-) <-> 2-deoxy-D-ribofuranose 5-phosphate(2-) in the intracellular. 2-deoxy-D-ribose 1-phosphate 1,5-phosphomutase (EC 5.4.2.7), encoded by MMOB3190 or MetaCyc_GH6Y_333_MONOMER.
- sedoheptulose 7-phosphate(2-) + D-glyceraldehyde 3-phosphate <-> D-xylulose 5-phosphate(2-) + D-ribose 5-phosphate in the intracellular. Sedoheptulose-7-phosphate:D-glyceraldehyde-3-phosphate glycolaldehyde transferase (EC 2.2.1.1), encoded by MMOB5530 or MetaCyc_GH6Y_586_MONOMER.
- H(+) + AMP + 5-phosphoribosyl diphosphate <-> ATP + D-ribose 5-phosphate in the intracellular. ATP:D-ribose-5-phosphate diphosphotransferase (EC 2.7.6.1), encoded by MMOB5660 or MetaCyc_GH6Y_599_MONOMER.
- alpha-D-ribose 1-phosphate(2-) <-> D-ribose 5-phosphate in the intracellular. D-Ribose 1,5-phosphomutase (EC 5.4.2.2, 5.4.2.7), encoded by MMOB3190 or MetaCyc_GH6Y_333_MONOMER.
- D-ribulose 5-phosphate(2-) <-> D-ribose 5-phosphate in the intracellular. D-ribose-5-phosphate aldose-ketose-isomerase (EC 5.3.1.20, 5.3.1.6), encoded by MMOB3700 or MetaCyc_GH6Y_385_MONOMER.
- D-xylulose 5-phosphate(2-) <-> D-ribulose 5-phosphate(2-) in the intracellular. D-Ribulose-5-phosphate 3-epimerase (EC 5.1.3.1), encoded by MMOB5610 or MetaCyc_GH6Y_594_MONOMER.
- D-xylulose 5-phosphate(2-) + D-erythrose 4-phosphate(2-) <-> D-glyceraldehyde 3-phosphate + beta-D-fructofuranose 6-phosphate(2-) in the intracellular. D-Fructose 6-phosphate:D-glyceraldehyde-3-phosphate glycolaldehyde transferase (EC 2.2.1.1), encoded by MMOB5530 or MetaCyc_GH6Y_586_MONOMER.
- D-erythrose 4-phosphate(2-) + beta-D-fructofuranose 6-phosphate(2-) <-> sedoheptulose 7-phosphate(2-) + D-glyceraldehyde 3-phosphate in the intracellular. sedoheptulose-7-phosphate:D-glyceraldehyde-3-phosphate glyceronetransferase (EC 2.2.1.2), no gene assigned.
- H(+) + D-fructofuranose 1,6-bisphosphate(4-) + ADP <-> ATP + beta-D-fructofuranose 6-phosphate(2-) in the intracellular. ATP:D-fructose-6-phosphate 1-phosphotransferase (EC 2.7.1.11), encoded by MMOB3200 or MetaCyc_GH6Y_334_MONOMER.
- beta-D-fructofuranose 6-phosphate(2-) <-> alpha-D-glucose 6-phosphate(2-) in the intracellular. alpha-D-Glucose 6-phosphate ketol-isomerase (EC 5.3.1.9), encoded by MMOB5540 or MetaCyc_GH6Y_587_MONOMER.
- alpha-D-glucose 6-phosphate(2-) <-> beta-D-glucose 6-phosphate(2-) in the intracellular. alpha-D-Glucose 6-phosphate ketol-isomerase (EC 5.1.3.15, 5.3.1.9), encoded by MMOB5540.
- H2O + D-fructofuranose 1,6-bisphosphate(4-) <-> beta-D-fructofuranose 6-phosphate(2-) + phosphate in the intracellular. D-Fructose-1,6-bisphosphate 1-phosphohydrolase (EC 3.1.3.11), encoded by MMOB3200.
- H(+) + AMP + D-fructofuranose 1,6-bisphosphate(4-) <-> ADP + beta-D-fructofuranose 6-phosphate(2-) in the intracellular. ADP:D-fructose-6-phosphate 1-phosphotransferase (EC 2.7.1.146), encoded by MMOB3200.